Polycyclic aromatic hydrocarbon degradation in Geobacillus sp. (strain C56-T3)
Subsystem of Path2Models BMID000000141123, a genome-scale metabolic model of Geobacillus sp. (strain C56-T3). It holds 1 reaction.
The model assigns no subsystems; reactions are grouped by the KEGG pathway of their KEGG reaction, so a group may be only a fragment of its pathway. Arrows are two-way because the pipeline did not curate directions.

reaction | equation | compartment | EC | gene rule | PMID
Protocatechuate:oxygen 3,4-oxidoreductase (decyclizing) | 2 H(+) + 3-carboxy-cis,cis-muconate(3-) <-> 3,4-dihydroxybenzoate + dioxygen | intracellular | 1.13.11.3 | - | -